One subsystem of gapfilled_cpd00050_c0 (C-CoMP-STC/GEM-mit1002), a genome-scale metabolic model of an organism or community that the file does not name: 19 reactions and 18 genes.
The model file names no subsystems; reactions are grouped by the subsystem or pathway that their identifiers have in BiGG, VMH, KEGG or MetaCyc, so a group may be only a fragment of its pathway.

1. Uroporphyrinogen I carboxy-lyase, EC 4.1.1.37
   4 H+ + UroporphyrinogenI -> 4 CO2 + CoproporphyrinogenI  (cytosol)
   Genes: 3675

2. ATP:cob(I)yrinic acid-a,c-diamide Cobeta-adenosyltransferase, EC 2.5.1.17
   ATP + H+ + Cob(I)yrinate diamide -> Triphosphate + Adenosyl cobyrinate diamide  (cytosol)
   Genes: 1579

3. 5-aminolevulinate hydro-lyase (adding 5-aminolevulinate and cyclizing; porphobilinogen-forming), EC 4.2.1.24
   2 5-Aminolevulinate -> 2 H2O + H+ + Porphobilinogen  (cytosol)
   Genes: 496

4. porphobilinogen:(4-[2-carboxyethyl]-3-[carboxymethyl]pyrrol-2-yl)methyltransferase (hydrolysing), EC 2.5.1.61, 4.3.1.8
   H2O + 4 Porphobilinogen -> 4 NH3 + Hydroxymethylbilane  (cytosol)
   Genes: 96

5. Hydroxymethylbilane hydro-lyase(cyclizing), EC 4.2.1.75
   Hydroxymethylbilane <-> H2O + UroporphyrinogenIII  (cytosol)
   Genes: 95

6. Uroporphyrinogen-III carboxy-lyase, EC 4.1.1.37
   4 H+ + UroporphyrinogenIII -> 4 CO2 + CoproporphyrinogenIII  (cytosol)
   Genes: 3675

7. coproporphyrinogen-III:S-adenosyl-L-methionine oxidoreductase(decarboxylating), EC 1.3.98.3, 1.3.99.22
   2 S-Adenosyl-L-methionine + CoproporphyrinogenIII -> 2 CO2 + 2 L-Methionine + ProtoporphyrinogenIX + 2 5'-Deoxyadenosine  (cytosol)
   Genes: 2239

8. Coproporphyrinogen:oxygen oxidoreductase(decarboxylating), EC 1.3.3.3
   O2 + 2 H+ + CoproporphyrinogenIII -> 2 H2O + 2 CO2 + ProtoporphyrinogenIX  (cytosol)
   Genes: 25

9. S-Adenosyl-L-methionine:uroporphyrin-III C-methyltransferase, EC 1.3.1.76
   NAD + Precorrin 2 <-> NADH + 2 H+ + Sirohydrochlorin  (cytosol)
   Genes: 645 or 682

10. S-Adenosyl-L-methionine:uroporphyrin-III C-methyltransferase, EC 4.99.1.4
   2 H+ + Siroheme <-> Sirohydrochlorin + Fe2+  (cytosol)
   Genes: 645 or 682

11. Fe(II):oxygen oxidoreductase, EC 1.16.3.1
   O2 + 4 H+ + 4 Fe2+ -> 2 H2O + 4 fe3  (cytosol)
   Genes: 2046 or 2048 or 2047

12. protoheme ferro-lyase (protoporphyrin-forming), EC 4.99.1.1
   Protoporphyrin + Fe2+ <-> Heme + 2 H+  (cytosol)
   Genes: 3662

13. protoheme IX farnesyltransferase, EC 2.5.1.-
   H2O + Heme + Farnesyldiphosphate -> PPi + H+ + hemeO  (cytosol)
   Genes: 3906 or 3804

14. (S)-4-Amino-5-oxopentanoate 4,5-aminomutase, EC 5.4.3.8
   5-Aminolevulinate <-> L-Glutamate1-semialdehyde  (cytosol)
   Genes: 405

15. L-glutamate-semialdehyde: NADP+ oxidoreductase(L-glutamyl-tRNA(Glu)-forming), EC 1.2.1.70
   NADPH + H+ + L-Glutamyl-tRNA-Glu <-> NADP + L-Glutamate1-semialdehyde + tRNA-Glu  (cytosol)
   Genes: 1451

16. L-Glutamate:tRNA(Glu) ligase (AMP-forming), EC 6.1.1.17, 6.1.1.24
   ATP + L-Glutamate + tRNA-Glu -> PPi + AMP + H+ + L-Glutamyl-tRNA-Glu  (cytosol)
   Genes: 1354

17. ATP:cobinamide Cobeta-adenosyltransferase, EC 2.5.1.17
   ATP + H+ + Cobinamide -> Triphosphate + Adenosyl cobinamide  (cytosol)
   Genes: 1579

18. ATP:cob(I)alamin Co-beta-adenosyltransferase, EC 2.5.1.17
   ATP + Cbl -> Calomide + Triphosphate  (cytosol)
   Genes: 1579

19. 7(1)-hydroxychlorophyll-a:NAD+ oxidoreductase, EC 1.1.1.294
   NAD + 7(1)-Hydroxychlorophyll a -> NADH + H+ + Chlorophyll b  (cytosol)

Genes: 3675, 96, 95, 1579, 1354, 3906, 3804, 496, 645, 682, 405, 2239, 25, 2046, 2048, 2047, 1451, 3662

Subsystem: Porphyrin and chlorophyll metabolism